De Novo Triacylglycerol Biosynthesis TG(10:0/18:0/a-15:0) (SMP0108661, PW109703)

Organism: Bos taurus
Category: Metabolic
Propagated by homology from PW032720

Description:
A triglyceride (TG, triacylglycerol, TAG, or triacylglyceride) is an ester derived from glycerol and three fatty acids. Triglycerides are the main constituents of body fat in humans and other animals, as well as vegetable fat. They are also present in the blood to enable the bidirectional transference of adipose fat and blood glucose from the liver, and are a major component of human skin oils (Wikipedia). De novo biosynthesis of triglycerides is also known as the phosphatidic acid pathway, and it is mainly associated with the liver and adipose tissue. All membrane-localized enzymes are coloured dark green in the image. First, dihydroxyacetone phosphate (or glycerone phosphate) from glycolysis is used by the cytosolic enzyme glycerol-3-phosphate dehydrogenase [NAD(+)] to synthesize sn-glycerol 3-phosphate. Second, the mitochondrial outer membrane enzyme glycerol-3-phosphate acyltransferase esterifies an acyl-group to the sn-1 position of sn-glycerol 3-phosphate to form 1-acyl-sn-glycerol 3-phosphate (lysophosphatidic acid or LPA). The next three steps are localized to the endoplasmic reticulum membrane. The enzyme 1-acyl-sn-glycerol-3-phosphate acyltransferase converts LPA into phosphatidic acid (1,2-diacyl-sn-glycerol 3-phosphate) by esterifying an acyl-group to the sn-2 position of the glycerol backbone. Next, magnesium-dependent phosphatidate phosphatase catalyzes the conversion of phosphatidic acid into diacylglycerol. Last, the enzyme diacylglycerol O-acyltransferase synthesizes triacylglycerol from diacylglycerol and a fatty acyl-CoA.

Proteins:
Glycerol-3-phosphate dehydrogenase [NAD(+)], cytoplasmic (GPD1, Q5EA88); Dihydroxyacetone phosphate acyltransferase (GNPAT, A4IF87); Lipin 1 (LPIN1, E1BPE8); Diacylglycerol O-acyltransferase 1 (DGAT1, Q8MK44); 1-acyl-sn-glycerol-3-phosphate acyltransferase alpha (AGPAT1, Q95JH2)

Metabolites:
Anteisopentadecanoyl-CoA; Coenzyme A; DG(10:0/18:0/0:0); Decanoyl-CoA; Dihydroxyacetone phosphate; Glycerol 3-phosphate; Hydrogen Ion; LPA(10:0/0:0); NAD; NADH; PA(10:0/18:0); Phosphate; Stearoyl-CoA; TG(10:0/18:0/a-15:0); Water

Steps:
1. NADH + Dihydroxyacetone phosphate + Hydrogen Ion => NAD + Glycerol 3-phosphate; enzyme: Glycerol-3-phosphate dehydrogenase [NAD(+)], cytoplasmic (GPD1)
2. Decanoyl-CoA + Glycerol 3-phosphate => Coenzyme A + LPA(10:0/0:0); enzyme: Dihydroxyacetone phosphate acyltransferase (GNPAT)
3. Transport: LPA(10:0/0:0) [Mitochondrial Outer Membrane] => LPA(10:0/0:0) [Endoplasmic Reticulum Membrane]
4. Stearoyl-CoA + LPA(10:0/0:0) => Coenzyme A + PA(10:0/18:0); enzyme: 1-acyl-sn-glycerol-3-phosphate acyltransferase alpha (AGPAT1)
5. Water + PA(10:0/18:0) => DG(10:0/18:0/0:0) + Phosphate; enzyme: Lipin 1 (LPIN1)
6. Anteisopentadecanoyl-CoA + DG(10:0/18:0/0:0) => Coenzyme A + TG(10:0/18:0/a-15:0); enzyme: Diacylglycerol O-acyltransferase 1 (DGAT1)

Linked pathways:
Glycolysis via Dihydroxyacetone phosphate

References:
PMID 8944226